lactose and galactose degradation I in an organism or community that the file does not name
Subsystem of E_rectale_ATCC33656 (cumbof/muODE), a genome-scale metabolic model of an organism or community that the file does not name. It holds 3 reactions and 3 genes.

reaction | equation | compartment | EC | gene rule | PMID
ATP:D-tagatose-6-phosphate 1-phosphotransferase | ATP + D-Tagatose 6-phosphate -> H+ + ADP + D-Tagatose 1,6-biphosphate | cytosol | 2.7.1.11 | NC_012781_1_289 or NC_012781_1_914 | -
Lactose 6-phosphate 6-phosphogalactohydrolase | H2O + Lactose-6-phosphate -> beta-D-Glucose + 6-Phospho-D-galactose | cytosol | 3.2.1.85 | NC_012781_1_3252 | -
6-phospho-beta-galactosidase | H2O + Lactose-6-phosphate -> D-Glucose + 6-Phospho-D-galactose | cytosol | 3.2.1.85 | NC_012781_1_3252 | -

Genes: NC_012781_1_289, NC_012781_1_914, NC_012781_1_3252